# De Novo Triacylglycerol Biosynthesis TG(i-20:0/i-24:0/i-12:0) (SMP0040697, PW041601)

Organism: Homo sapiens
Category: Metabolic

## Reactions and transport
1. NADH + Dihydroxyacetone phosphate + Hydrogen Ion => NAD + Glycerol 3-phosphate; enzyme: Glycerol-3-phosphate dehydrogenase [NAD(+)], cytoplasmic (GPD1)
2. Isoeicosanoyl-CoA + Glycerol 3-phosphate => Coenzyme A + LPA(i-20:0/0:0); enzyme: Glycerol-3-phosphate acyltransferase 1, mitochondrial (GPAM)
3. Isotetracosanoyl-CoA + LPA(i-20:0/0:0) => Coenzyme A + PA(i-20:0/i-24:0); enzyme: 1-acyl-sn-glycerol-3-phosphate acyltransferase alpha (AGPAT1)
4. PA(i-20:0/i-24:0) + Water => DG(i-20:0/i-24:0/0:0) + Phosphate; enzyme: Phosphatidate phosphatase LPIN1 (LPIN1)
5. Isododecanoyl-CoA + DG(i-20:0/i-24:0/0:0) => Coenzyme A + TG(i-20:0/i-24:0/i-12:0); enzyme: Diacylglycerol O-acyltransferase 1 (DGAT1)

## Linked pathways
Glycolysis via Dihydroxyacetone phosphate

## Proteins
Glycerol-3-phosphate acyltransferase 1, mitochondrial (GPAM, Q9HCL2); Glycerol-3-phosphate dehydrogenase [NAD(+)], cytoplasmic (GPD1, P21695); 1-acyl-sn-glycerol-3-phosphate acyltransferase alpha (AGPAT1, Q99943); Diacylglycerol O-acyltransferase 1 (DGAT1, O75907); Phosphatidate phosphatase LPIN1 (LPIN1, Q14693)

## Metabolites
Coenzyme A; DG(i-20:0/i-24:0/0:0); Dihydroxyacetone phosphate; Glycerol 3-phosphate; Hydrogen Ion; Isododecanoyl-CoA; Isoeicosanoyl-CoA; Isotetracosanoyl-CoA; LPA(i-20:0/0:0); NAD; NADH; PA(i-20:0/i-24:0); Phosphate; TG(i-20:0/i-24:0/i-12:0); Water

## Description
A triglyceride (TG, triacylglycerol, TAG, or triacylglyceride) is an ester derived from glycerol and three fatty acids. Triglycerides are the main constituents of body fat in humans and other animals, as well as vegetable fat. They are also present in the blood to enable the bidirectional transference of adipose fat and blood glucose from the liver, and are a major component of human skin oils. (Wikipedia) De novo biosynthesis of triglycerides is also known as the phosphatidic acid pathway, and it is mainly associated with the liver and adipose tissue. All membrane-localized enzymes are coloured dark green in the image. First, dihydroxyacetone phosphate (or glycerone phosphate) from glycolysis is used by the cytosolic enzyme glycerol-3-phosphate dehydrogenase [NAD(+)] to synthesize sn-glycerol 3-phosphate. Second, the mitochondrial outer membrane enzyme glycerol-3-phosphate acyltransferase esterifies an acyl-group to the sn-1 position of sn-glycerol 3-phosphate to form 1-acyl-sn-glycerol 3-phosphate (lysophosphatidic acid or LPA). The next three steps are localized to the endoplasmic reticulum membrane. The enzyme 1-acyl-sn-glycerol-3-phosphate acyltransferase converts LPA into phosphatidic acid (1,2-diacyl-sn-glycerol 3-phosphate) by esterifying an acyl-group to the sn-2 position of the glycerol backbone. Next, magnesium-dependent phosphatidate phosphatase catalyzes the conversion of phosphatidic acid into diacylglycerol. Last, the enzyme diacylglycerol O-acyltransferase synthesizes triacylglycerol from diacylglycerol and a fatty acyl-CoA.

## References
PMID 18238778, PMID 21873652, PMID 16214399, PMID 8944226, PMID 24549054, PMID 7772607, PMID 14702039, PMID 17974005